Lysine metabolism in Bacteroides cellulosilyticus CL02T12C19
Subsystem of AGORA2 Bacteroides cellulosilyticus CL02T12C19, a genome-scale metabolic model of Bacteroides cellulosilyticus CL02T12C19, version 2.01. It holds 16 reactions and 16 genes.

reaction | equation | compartment | EC | gene rule | PMID
ACCOALYS2: Lysine biosynthesis AAA pathway 2/AcetylCoA to Lysine | N2-Acetyl-L-aminoadipyl-delta-phosphate + NADPH → N2-Acetyl-L-aminoadipate semialdehyde + NADP+ + phosphate | cytosol | - | HMPREF1062_RS11245 or INE78_RS07300 | -
CELYSOR: N2-(D-1-carboxylethyl)-L-lysine:NADP+ oxidoreductase (L-lysine-forming) | H2O + Lysopine + NADP+ ⇌ H+ + L-lysine + NADPH + Pyruvate | cytosol | - | HMPREF1062_RS11720 or proC | -
LYS6OR: L-Lysine:NAD+ 6-oxidoreductase (deaminating) | H2O + L-lysine + NAD+ ⇌ L-allysine + H+ + NADH + Ammonium | cytosol | - | WP_007217912.1 | -
SACCRPOR: N6-(L-1,3-Dicarboxypropyl)-L-lysine:NAD+ oxidoreductase | H2O + NAD+ + L-saccharopinate(1-) ⇌ L-allysine + L-glutamate + H+ + NADH | cytosol | - | INE78_RS23030 | -
26DAPLLAT: L,L-diaminopimelate aminotransferase | LL-2,6-Diaminoheptanedioate + 2-Oxoglutarate ⇌ L-glutamate + H2O + H+ + 2,3,4,5-Tetrahydrodipicolinate | cytosol | 2.6.1.83 | HMPREF1062_RS22220 | -
4HTHDR: 4-hydroxy-tetrahydrodipicolinate reductase | 4-hydroxy-tetrahydrodipicolinate + H+ + NADH ⇌ H2O + NAD+ + 2,3,4,5-Tetrahydrodipicolinate | cytosol | - | 997874.3.2045.peg | -
LYSAM: Lysine 2,3-aminomutase (EC 5.4.3.2) | L-lysine ⇌ (3S)-3,6-Diaminohexanoate | cytosol | 5.4.3.2 | HMPREF1062_RS03780 | -
LYSDC: lysine decarboxylase | H+ + L-lysine → 1,5-Diaminopentane + CO2 | cytosol | 4.1.1.18 | speA | -
4HTHDS: 4-hydroxy-tetrahydrodipicolinate synthase | L-Aspartate 4-semialdehyde + Pyruvate ⇌ 4-hydroxy-tetrahydrodipicolinate + H2O + H+ | cytosol | - | 997874.3.4594.peg | -
DAHNTOR: 2,5-Diaminohexanoate:NADP+ oxidoreductase (deaminating) | 2,5-Diaminohexanoate + H2O + NADP+ ⇌ 2-Amino-5-oxohexanoate + H+ + NADPH + Ammonium | cytosol | - | INE78_RS11080 | -
DAHOR: 2,5-Diaminohexanoate:NAD+ oxidoreductase (deaminating) | 2,5-Diaminohexanoate + H2O + NAD+ ⇌ 2-Amino-5-oxohexanoate + H+ + NADH + Ammonium | cytosol | - | INE78_RS11080 | -
DAPDA: N-acetyl-L,L-diaminopimelate deacetylase | H2O + N6-Acetyl-LL-2,6-diaminoheptanedioate ⇌ LL-2,6-Diaminoheptanedioate + Acetate | cytosol | 3.5.1.47 | 997874.3.4687_17.peg | -
DAPE: diaminopimelate epimerase | LL-2,6-Diaminoheptanedioate ⇌ meso-2,6-Diaminoheptanedioate | cytosol | 5.1.1.7 | 997874.3.2739.peg | -
HMR_6975: HMR 6975 | S-Adenosyl-L-methionine + Peptidyl-L-lysine → Protein N6-Methyl-L-Lysine + S-Adenosyl-L-homocysteine | cytosol | 2.1.1.43 | HMPREF1062_RS08080 | -
HMR_6976: S-Adenosyl-L-Methionine:Cytochrome-C-L-Lysine N6-Methyltransferase | Protein N6-Methyl-L-Lysine + S-Adenosyl-L-methionine → Protein N6,N6-dimethyl-L-lysine + S-Adenosyl-L-homocysteine | cytosol | 2.1.1.43 | HMPREF1062_RS08080 | -
L2A6ODs: L-2-Amino-6-oxopimelate conversion to 2,3,4,5-Tetrahydrodipicolinate (spontaneous) | L-2-Amino-6-oxopimelate → H2O + H+ + 2,3,4,5-Tetrahydrodipicolinate | cytosol | - | 997874.3.4688_12.peg | -

Genes: HMPREF1062_RS22220, 997874.3.2045.peg, 997874.3.4594.peg, HMPREF1062_RS11245, INE78_RS07300, HMPREF1062_RS11720, proC, INE78_RS11080, 997874.3.4687_17.peg, 997874.3.2739.peg, HMPREF1062_RS08080, 997874.3.4688_12.peg, WP_007217912.1, HMPREF1062_RS03780, speA, INE78_RS23030